Nucleotide interconversion in Lactobacillus casei ATCC 334
Subsystem of AGORA2 Lactobacillus casei ATCC 334, a genome-scale metabolic model of Lactobacillus casei ATCC 334, version 2.01. It holds 62 reactions and 29 genes.
Reactions are grouped by the subsystem they have in other AGORA2 strains.

reaction | equation | compartment | EC | gene rule | PMID
23PDE2: 2,3-Cyclic UMP 3-nucleotidohydrolase | 2,3-cyclic UMP(1-) + H2O -> 3-UMP(2-) + H+ | cytoplasm | 3.1.4.16 | 321967.8.peg.1317 | -
23PDE4: 2,3-Cyclic CMP 3-nucleotidohydrolase | 2,3-Cyclic CMP + H2O -> 3-cmp + H+ | cytoplasm | 3.1.4.16 | 321967.8.peg.1317 | -
23PDE7: 2,3-Cyclic AMP 3-nucleotidohydrolase | 2,3-Cyclic AMP + H2O -> 3-AMP(2-) + H+ | cytoplasm | 3.1.4.16 | 321967.8.peg.1317 | -
23PDE9: 2,3-Cyclic GMP 3-nucleotidohydrolase | 2,3-Cyclic GMP + H2O -> 3-GMP + H+ | cytoplasm | 3.1.4.16 | 321967.8.peg.1317 | -
ADK1: Adenylate Kinase | AMP + ATP <-> 2 ADP | cytoplasm | 2.7.4.3 | 321967.11.peg.2436 | -
ADK3: Adentylate Kinase (GTP) | AMP + GTP <-> ADP + GDP | cytoplasm | 2.7.4.10, 2.7.4.4 | 321967.11.peg.2436 | -
ADNCYC: Adenylate Cyclase | ATP -> 3,5-cyclic AMP(1-) + Diphosphate | cytoplasm | 4.6.1.1 | 321967.8.peg.858 | -
ADPRDP: ADPribose Diphosphatase | ADPribose + H2O -> AMP + 2 H+ + alpha-D-Ribose 5-phosphate | cytoplasm | 3.6.1.13 | 321967.8.peg.1243 or 321967.8.peg.1396 | -
BPNT: 3, 5-Bisphosphate Nucleotidase | H2O + adenosine 3,5-bismonophosphate(4-) -> AMP + phosphate | cytoplasm | 3.1.3.7, 3.1.3.97 | - | -
CYTDK1: ATPcytidine 5-Phosphotransferase | ATP + Cytidine -> ADP + CMP + H+ | cytoplasm | 2.7.1.213, 2.7.1.48 | 321967.8.peg.1637 | -
CYTDK2: cytidine kinase (GTP) | Cytidine + GTP -> CMP + GDP + H+ | cytoplasm | 2.7.1.213, 2.7.1.48 | 321967.8.peg.1637 | -
CYTK1: Cytidylate Kinase (CMP) | ATP + CMP <-> ADP + CDP | cytoplasm | 2.7.4.14, 2.7.4.25 | 321967.8.peg.1335 | -
ADK5: adenylate kinase (CTP) | AMP + CTP <-> ADP + CDP | cytoplasm | - | 321967.11.peg.2436 | -
NDPK3: Nucleoside-Diphosphate Kinase (ATP:CDP) | ATP + CDP <-> ADP + CTP | cytoplasm | 2.7.4.6 | 321967.8.peg.741 | -
RNTR3: ribonucleoside-triphosphate reductase (CTP) | CTP + Reduced thioredoxin -> dCTP + H2O + Oxidized thioredoxin | cytoplasm | 1.17.4.2 | 321967.8.peg.142 | -
ADK8: adenylate kinase (dCTP) | AMP + dCTP <-> ADP + dCDP | cytoplasm | - | 321967.11.peg.2436 | -
CYTK2: Cytidylate Kinase (dCMP) | ATP + dCMP <-> ADP + dCDP | cytoplasm | 2.7.4.13, 2.7.4.14, 2.7.4.25 | 321967.8.peg.1335 | -
NDPK7: Nucleoside-Diphosphate Kinase (ATP:dCDP) | ATP + dCDP <-> ADP + dCTP | cytoplasm | 2.7.4.6 | 321967.8.peg.741 | -
RNDR3: Ribonucleoside-Diphosphate Reductase (CDP) | CDP + Reduced thioredoxin -> dCDP + H2O + Oxidized thioredoxin | cytoplasm | 1.17.4.1 | 321967.8.peg.1430 and 321967.8.peg.1431 and 321967.8.peg.750 | -
DADA: Deoxyadenosine Deaminase | 2-deoxyadenosine + H2O + H+ -> Deoxyinosine + Ammonium | cytoplasm | 3.5.4.4 | 321967.8.peg.2152 | -
DADNK: Deoxyadenosine Kinase | ATP + 2-deoxyadenosine -> ADP + dAMP(2-) + H+ | cytoplasm | 2.7.1.145, 2.7.1.74, 2.7.1.76 | 321967.8.peg.1166 | -
r0345: ATP:AMP Phosphotransferase Ec:2.7.4.11 | ATP + dAMP(2-) <-> ADP + dADP | cytoplasm | 2.7.4.11 | 321967.8.peg.2419 | -
ADK7: adenylate kinase (dATP) | AMP + dATP <-> ADP + dADP | cytoplasm | - | 321967.11.peg.2436 | -
GK2: guanylate kinase (GMPdATP) | dATP + GMP <-> dADP + GDP | cytoplasm | 2.7.4.8 | 321967.8.peg.1596 or 321967.8.peg.1974 | -
NDPK8: Nucleoside-Diphosphate Kinase (ATP:dADP) | ATP + dADP <-> ADP + dATP | cytoplasm | 2.7.4.6 | 321967.8.peg.741 | -
DURIK1: Deoxyuridine Kinase (ATP:Deoxyuridine) | ATP + Deoxyuridine -> ADP + dUMP + H+ | cytoplasm | 2.7.1.145, 2.7.1.21 | 321967.8.peg.1110 | -
TMDS: Thymidylate Synthase | dUMP + 5,10-Methylenetetrahydrofolate -> 7,8-Dihydrofolate + dTMP | cytoplasm | 2.1.1.45 | 321967.8.peg.1344 | -
DTMPK: DTMP Kinase | ATP + dTMP -> ADP + dTDP | cytoplasm | 2.7.4.12, 2.7.4.13, 2.7.4.9 | 321967.8.peg.2205 | -
ADK10: adenylate kinase (dTTP) | AMP + dTTP <-> ADP + dTDP | cytoplasm | - | 321967.11.peg.2436 | -
NDPK4: Nucleoside-Diphosphate Kinase (ATP:dTDP) | ATP + dTDP <-> ADP + dTTP | cytoplasm | 2.7.4.6 | 321967.8.peg.741 | -
URIDK3: ATP:dUMP Phosphotransferase | ATP + dUMP <-> ADP + dUDP | cytoplasm | 3.2.1.18 | 321967.8.peg.1549 | -
ADK11: adenylate kinase (dUTP) | AMP + dUTP <-> ADP + dUDP | cytoplasm | - | 321967.11.peg.2436 | -
NDPK6: Nucleoside-Diphosphate Kinase (ATP:dUDP) | ATP + dUDP <-> ADP + dUTP | cytoplasm | 2.7.4.6 | 321967.8.peg.741 | -
DURIPP: Deoxyuridine Phosphorylase | Deoxyuridine + phosphate <-> 2-Deoxy-D-ribose 1-phosphate + uracil | cytoplasm | 2.4.2.1, 2.4.2.2, 2.4.2.3, 2.4.2.4 | 321967.8.peg.2151 or 321967.8.peg.290 | -
NDPK1: Nucleoside-Diphosphate Kinase (ATP:GDP) | ATP + GDP <-> ADP + GTP | cytoplasm | 2.7.4.6 | 321967.8.peg.741 | -
NDPK2: Nucleoside-Diphosphate Kinase (ATP:UDP) | ATP + UDP <-> ADP + UTP | cytoplasm | 2.7.4.6 | 321967.8.peg.741 | -
CTPS1: CTP Synthase (NH3) | ATP + Ammonium + UTP -> ADP + CTP + 2 H+ + phosphate | cytoplasm | 6.3.4.2 | 321967.8.peg.2495 | -
CYTDK4: UTPcytidine 5-phosphotransferase | Cytidine + UTP -> CMP + H+ + UDP | cytoplasm | 2.7.1.48 | 321967.8.peg.1637 | -
RNTR4: ribonucleoside-triphosphate reductase (UTP) | Reduced thioredoxin + UTP -> dUTP + H2O + Oxidized thioredoxin | cytoplasm | 1.17.4.2 | 321967.8.peg.142 | -
UTPATPT: Uridine triphosphate:AMP phosphotransferase | AMP + UTP <-> ADP + UDP | cytoplasm | 2.7.4.10 | 321967.11.peg.2436 | -
PUNP1: Purine-Nucleoside Phosphorylase (Adenosine) | Adenosine + phosphate <-> Adenine + alpha-D-Ribose 1-phosphate | cytoplasm | 2.4.2.1 | 321967.8.peg.290 | -
PUNP7: Purine-Nucleoside Phosphorylase (Xanthosine) | phosphate + xanthosine <-> alpha-D-Ribose 1-phosphate + Xanthine | cytoplasm | 2.4.2.-, 2.4.2.1 | 321967.8.peg.290 | -
RNDR1: Ribonucleoside-Diphosphate Reductase (ADP) | ADP + Reduced thioredoxin -> dADP + H2O + Oxidized thioredoxin | cytoplasm | 1.17.4.1 | 321967.8.peg.1430 and 321967.8.peg.1431 and 321967.8.peg.750 | -
RNDR2: Ribonucleoside-Diphosphate Reductase (GDP) | GDP + Reduced thioredoxin -> dGDP + H2O + Oxidized thioredoxin | cytoplasm | 1.17.4.1 | 321967.8.peg.1430 and 321967.8.peg.1431 and 321967.8.peg.750 | -
ADK9: adenylate kinase (dGTP) | AMP + dGTP <-> ADP + dGDP | cytoplasm | - | 321967.11.peg.2436 | -
DGK1: Deoxyguanylate Kinase (dGMP:ATP) | ATP + dGMP <-> ADP + dGDP | cytoplasm | 2.7.4.12, 2.7.4.13, 2.7.4.8 | 321967.8.peg.1596 or 321967.8.peg.1974 | -
NDPK5: Nucleoside-Diphosphate Kinase (ATP:dGDP) | ATP + dGDP <-> ADP + dGTP | cytoplasm | 2.7.4.6 | 321967.8.peg.741 | -
NTPTP1: Nucleoside triphosphate tripolyhydrolase | dGTP + H2O -> Deoxyguanosine + triphosphate(5-) | cytoplasm | 3.1.5.1 | 321967.8.peg.2500 | -
r0456: ATP:Deoxyguanosine 5-Phosphotransferase | ATP + Deoxyguanosine -> ADP + dGMP + H+ | cytoplasm | 2.7.1.113 | 321967.8.peg.1166 | -
ADK2: adenylate kinase (Inorganic triphosphate) | AMP + triphosphate(5-) <-> ADP + Diphosphate | cytoplasm | 2.7.4.3 | 321967.8.peg.2419 | -
RNDR4: Ribonucleoside-Diphosphate Reductase (UDP) | Reduced thioredoxin + UDP -> dUDP + H2O + Oxidized thioredoxin | cytoplasm | 1.17.4.1 | 321967.8.peg.1430 and 321967.8.peg.1431 and 321967.8.peg.750 | -
RNTR1: ribonucleoside-triphosphate reductase (ATP) | ATP + Reduced thioredoxin -> dATP + H2O + Oxidized thioredoxin | cytoplasm | 1.17.4.2 | 321967.8.peg.142 | -
RNTR2: ribonucleoside-triphosphate reductase (GTP) | GTP + Reduced thioredoxin -> dGTP + H2O + Oxidized thioredoxin | cytoplasm | 1.17.4.2 | 321967.8.peg.142 | -
TMDK1: Thymidine Kinase (ATP:Thymidine) | ATP + Thymidine -> ADP + dTMP + H+ | cytoplasm | 2.7.1.145, 2.7.1.21 | 321967.8.peg.1110 | -
UMPK: UMP Kinase | ATP + UMP <-> ADP + UDP | cytoplasm | 2.7.4.14, 2.7.4.22, 2.7.4.4 | 321967.8.peg.1549 | -
ADSS: Adenylosuccinate Synthase | L-aspartate + GTP + IMP -> N6-(1,2-Dicarboxyethyl)-AMP + GDP + 2 H+ + phosphate | cytoplasm | 6.3.4.4 | 321967.8.peg.133 | -
CYTDK3: ITPcytidine 5-phosphotransferase | Cytidine + ITP(3-) -> CMP + H+ + IDP(3-) | cytoplasm | 2.7.4.14 | 321967.8.peg.1335 | -
NDPK9: Nucleoside-Diphosphate Kinase (ATP:IDP) | ATP + IDP(3-) <-> ADP + ITP(3-) | cytoplasm | 2.7.4.6 | 321967.8.peg.741 | -
GK1: Guanylate Kinase (GMP:ATP) | ATP + GMP <-> ADP + GDP | cytoplasm | 2.7.4.8 | 321967.8.peg.1596 or 321967.8.peg.1974 | -
GMPR: GMP Reductase | GMP + 2 H+ + NADPH -> IMP + NADP+ + Ammonium | cytoplasm | 1.7.1.7 | 321967.8.peg.869 | -
IMPD: IMP Dehydrogenase | H2O + IMP + NAD+ -> H+ + NADH + Xanthosine 5-phosphate | cytoplasm | 1.1.1.205 | 321967.8.peg.230 | -
GMPS2: GMP Synthase | ATP + L-glutamine + H2O + Xanthosine 5-phosphate -> AMP + L-glutamate + GMP + 2 H+ + Diphosphate | cytoplasm | 6.3.5.2 | 321967.11.peg.1943 | -